One subsystem of Path2Models BMID000000141210, a genome-scale metabolic model of Fibrobacter succinogenes (strain ATCC 19169 / S85): 15 reactions and 12 genes.
The model assigns no subsystems; reactions are grouped by the KEGG pathway of their KEGG reaction, so a group may be only a fragment of its pathway. Arrows are two-way because the pipeline did not curate directions.

1. 1-Deoxy-D-xylulose-5-phosphate pyruvate-lyase (carboxylating), EC 2.2.1.7
   H(+) + pyruvate + D-glyceraldehyde 3-phosphate <-> CO(2) + 1-deoxy-D-xylulose 5-phosphate(2-)  (intracellular)
   Genes: Fisuc_1647 or Fisuc_2730

2. 1-Deoxy-D-xylulose-5-phosphate isomeroreductase, EC 1.1.1.267
   H(+) + NADPH + 1-deoxy-D-xylulose 5-phosphate(2-) <-> 2-C-methyl-D-erythritol 4-phosphate(2-) + NADP(+)  (intracellular)
   Genes: Fisuc_1857

3. CTP: 2-C-Methyl-D-erythritol 4-phosphate cytidylyltransferase, EC 2.7.7.60
   H(+) + diphosphate(3-) + 4-CDP-2-C-methyl-D-erythritol(2-) <-> H(+) + 2-C-methyl-D-erythritol 4-phosphate(2-) + CTP(3-)  (intracellular)
   Genes: Fisuc_0280 or Fisuc_0980

4. dimethyallyl diphosphate:NADP+ oxidoreductase, EC 1.17.1.2
   Dimethylallyl diphosphate + H2O + NADP(+) <-> H(+) + NADPH + 1-hydroxy-2-methyl-2-(E)-butenyl 4-diphosphate  (intracellular)
   Genes: Fisuc_1940

5. (E)-4-hydroxy-3-methylbut-2-en-1-yl-diphosphate:oxidized ferredoxin oxidoreductase (hydrating), EC 1.17.7.1
   H(+) + 2-C-methyl-D-erythritol 2,4-cyclic diphosphate(2-) + 2 reduced ferredoxin <-> 2 oxidized ferredoxin + H2O + 1-hydroxy-2-methyl-2-(E)-butenyl 4-diphosphate  (intracellular)
   Genes: Fisuc_2391

6. R08210, EC 1.17.1.2
   Dimethylallyl diphosphate + H2O + NAD(+) <-> H(+) + NADH(2-) + 1-hydroxy-2-methyl-2-(E)-butenyl 4-diphosphate  (intracellular)
   Genes: Fisuc_1940

7. isopentenyl-diphosphate:NAD(P)+ oxidoreductase, EC 1.17.1.2
   H2O + NADP(+) + Isopentenyl diphosphate <-> H(+) + NADPH + 1-hydroxy-2-methyl-2-(E)-butenyl 4-diphosphate  (intracellular)
   Genes: Fisuc_1940

8. isopentenyl-diphosphate:NAD+ oxidoreductase, EC 1.17.1.2
   H2O + NAD(+) + Isopentenyl diphosphate <-> H(+) + NADH(2-) + 1-hydroxy-2-methyl-2-(E)-butenyl 4-diphosphate  (intracellular)
   Genes: Fisuc_1940

9. ATP:4-(Cytidine 5'-diphospho)-2-C-methyl-D-erythritol 2-phosphotransferase, EC 2.7.1.148
   H(+) + 4-CDP-2-C-methyl-D-erythritol 2-phosphate + ADP <-> 4-CDP-2-C-methyl-D-erythritol(2-) + ATP  (intracellular)
   Genes: Fisuc_2438

10. 2-Phospho-4-(cytidine 5'-diphospho)-2-C-methyl-D-erythritol CMP-lyase (cyclizing), EC 4.6.1.12
   4-CDP-2-C-methyl-D-erythritol 2-phosphate <-> 2-C-methyl-D-erythritol 2,4-cyclic diphosphate(2-) + CMP  (intracellular)
   Genes: Fisuc_2141

11. GPPSYN-RXN, EC 2.5.1.1, 2.5.1.10, 2.5.1.29
   Dimethylallyl diphosphate + Isopentenyl diphosphate <-> Geranyl diphosphate + diphosphate(3-)  (intracellular)
   Genes: Fisuc_1646

12. Geranyl-diphosphate:isopentenyl-diphosphate geranyltrans-transferase, EC 2.5.1.1, 2.5.1.10, 2.5.1.29
   Geranyl diphosphate + Isopentenyl diphosphate <-> diphosphate(3-) + Farnesyl diphosphate  (intracellular)
   Genes: Fisuc_1646

13. (2E,6E)-farnesyl-diphosphate:isopentenyl-diphosphate cistransferase (adding 8 isopentenyl units), EC 2.5.1.31
   Farnesyl diphosphate + 8 Isopentenyl diphosphate <-> 8 diphosphate(3-) + Undecaprenyl diphosphate  (intracellular)
   Genes: Fisuc_1851

14. trans,trans-Farnesyl-diphosphate:isopentenyl-diphosphate farnesyltranstransferase, EC 2.5.1.29
   Farnesyl diphosphate + Isopentenyl diphosphate <-> diphosphate(3-) + Geranylgeranyl diphosphate  (intracellular)
   Genes: Fisuc_1646

15. (2E,6E)-farnesyl-diphosphate:isopentenyl-diphosphate farnesyltranstransferase (adding 5 isopentenyl units), EC 2.5.1.90
   Farnesyl diphosphate + 5 Isopentenyl diphosphate <-> 5 diphosphate(3-) + all-trans-Octaprenyl diphosphate  (intracellular)
   Genes: Fisuc_0855

Subsystem: Terpenoid backbone biosynthesis